NADH to cytochrome bd oxidase electron transfer II in Serinicoccus marinus
Subsystem of Serinicoccus-marinus (paromita98/RECONSTRUCTION-OF-GENOME-SCALE-METABOLIC-MODEL), a genome-scale metabolic model of Serinicoccus marinus. It holds 3 reactions and 4 genes.

1. NADH:ubiquinone oxidoreductase, EC 1.6.5.9
   H+ + NADH + Q → NAD + QH2  (cytosol)
   Genes: NZ_CP043808_1_2603597_2602425 and (NZ_CP043808_1_2613007_2611793 or NZ_CP043808_1_3171083_3169851)

2. cytochrome oxidase bd (ubiquinol-8: 2 protons) (periplasm), EC 7.1.1.7, 1.10.3.14
   2 H+ [cytosol] + 0.5 O2 [cytosol] + Ubiquinol-8 [cytosol] → H2O [cytosol] + 2 H+ [extracellular space] + Ubiquinone-8 [cytosol]
   Genes: NZ_CP043808_1_218716_217337

3. ubiquinol oxidase, EC 7.1.1.7, 1.10.3.14
   4 H+ [cytosol] + O2 [cytosol] + 2 Ubiquinol-8 [cytosol] → 2 H2O [cytosol] + 4 H+ [extracellular space] + 2 Ubiquinone-8 [cytosol]
   Genes: NZ_CP043808_1_218716_217337

Genes: NZ_CP043808_1_2603597_2602425, NZ_CP043808_1_2613007_2611793, NZ_CP043808_1_3171083_3169851, NZ_CP043808_1_218716_217337